ecoli_k12-draft (kshitijtandon/fisabio-gapseq-workshop), a genome-scale metabolic model of an organism or community that the file does not name: subsystems with one or two reactions (part 3 of 4)

- H2O + 5-10-Methenyltetrahydrofolate <=> H+ + 10-Formyltetrahydrofolate in the cytosol. 5,10-Methenyltetrahydrofolate 5-hydrolase(decyclizing) (EC 3.5.4.9), encoded by NP_415062.1.
- 10-Formyltetrahydrofolate + GAR <=> H+ + Tetrahydrofolate + N-Formyl-GAR in the cytosol. 10-Formyltetrahydrofolate:5'-phosphoribosylglycinamide formyltransferase (EC 2.1.2.2), encoded by NP_416995.1.
Subsystem: tetrahydrofolate salvage from 5,10-methenyltetrahydrofolate

- Isopentenyldiphosphate + DMAPP <=> PPi + H+ + Geranyldiphosphate in the cytosol. Dimethylallyl-diphosphate:isopentenyl-diphosphate (EC 2.5.1.1), encoded by NP_414955.1.
Subsystem: geranyl diphosphate biosynthesis

- Isopentenyldiphosphate + DMAPP <=> PPi + H+ + Geranyldiphosphate in the cytosol. Dimethylallyl-diphosphate:isopentenyl-diphosphate (EC 2.5.1.1), encoded by NP_414955.1.
- Isopentenyldiphosphate + Geranyldiphosphate => PPi + H+ + Farnesyldiphosphate in the cytosol. Geranyl-diphosphate:isopentenyl-diphosphate geranyltrans-transferase (EC 2.5.1.10), encoded by NP_414955.1.
Subsystem: trans, trans-farnesyl diphosphate biosynthesis

- H+ + L-Cysteate => CO2 + Taurine in the cytosol. 3-Sulfo-L-alanine carboxy-lyase (taurine-forming) (EC 4.1.1.15), encoded by NP_416010.1 or NP_417974.1 or NP_418096.4.
Subsystem: taurine biosynthesis I

- 2-Oxoglutarate + Taurine => L-Glutamate + Sulfoacetaldehyde in the cytosol. Taurine:2-oxoglutarate aminotransferase (EC 2.6.1.55), encoded by NP_417148.1.
Subsystem: taurine degradation III

- O2 + Pyridoxol => H2O2 + Pyridoxal in the cytosol. Pyridoxine:oxygen oxidoreductase (deaminating) (EC 1.4.3.5), encoded by NP_414845.1 or NP_416155.1.
Subsystem: vitamin B6 degradation

- Chorismate => Prephenate in the cytosol. Chorismate pyruvatemutase (EC 5.4.99.5), encoded by NP_417090.1 or NP_417091.1.
Subsystem: L-tyrosine biosynthesis II

- Chorismate => Prephenate in the cytosol. Chorismate pyruvatemutase (EC 5.4.99.5), encoded by NP_417090.1 or NP_417091.1.
Subsystem: L-tyrosine biosynthesis III

- Chorismate => Prephenate in the cytosol. Chorismate pyruvatemutase (EC 5.4.99.5), encoded by NP_417090.1 or NP_417091.1.
Subsystem: bacilysin biosynthesis

- L-Glutamine + Chorismate <=> L-Glutamate + ADC in the cytosol. chorismate:L-glutamine aminotransferase (EC 2.6.1.85, 6.3.5.8), encoded by (NP_415780.1 or NP_416326.1) and NP_417819.1.
- ADC => H+ + Pyruvate + ABEE in the cytosol. 4-amino-4-deoxychorismate pyruvate-lyase (EC 4.1.3.38), encoded by NP_415614.1.
Subsystem: 4-aminobenzoate biosynthesis

- L-Glutamine + Chorismate <=> L-Glutamate + ADC in the cytosol. chorismate:L-glutamine aminotransferase (EC 2.6.1.85, 6.3.5.8), encoded by (NP_415780.1 or NP_416326.1) and NP_417819.1.
Subsystem: chloramphenicol biosynthesis

- Chorismate <=> Isochorismate in the cytosol. Chorismate hydroxymutase (EC 5.4.4.2), encoded by NP_415125.1.
Subsystem: salicylate biosynthesis I

- NAD + Prephenate => CO2 + NADH + p-hydroxyphenylpyruvate in the cytosol. Prephenate:NAD+ oxidoreductase(decarboxylating) (EC 1.3.1.12), encoded by NP_417091.1.
Subsystem: 3-dimethylallyl-4-hydroxybenzoate biosynthesis

- ATP + GLCN => H+ + ADP + 6-Phospho-D-gluconate in the cytosol. ATP:D-Gluconate 6-phosphotransferase (EC 2.7.1.12), encoded by NP_417894.2.
Subsystem: D-gluconate degradation

- H2O + NAD + HYXN <=> H+ + NADH + XAN in the cytosol. hypoxanthine:NAD+ oxidoreductase (EC 1.17.1.4, 1.1.1.204), encoded by (NP_414818.1 or NP_417342.1 or NP_417357.1) and NP_414819.1 and NP_417344.1.
- H2O + NAD + XAN <=> H+ + NADH + Urate in the cytosol. xanthine:NAD+ oxidoreductase (EC 1.17.1.4, 1.1.1.204), encoded by (NP_414818.1 or NP_417342.1 or NP_417357.1) and NP_414819.1 and NP_417343.1 and NP_417344.1.
Subsystem: caffeine degradation III (bacteria, via demethylation)

- H2O + NAD + HYXN <=> H+ + NADH + XAN in the cytosol. hypoxanthine:NAD+ oxidoreductase (EC 1.17.1.4, 1.1.1.204), encoded by (NP_414818.1 or NP_417342.1 or NP_417357.1) and NP_414819.1 and NP_417344.1.
- H2O + NAD + XAN <=> H+ + NADH + Urate in the cytosol. xanthine:NAD+ oxidoreductase (EC 1.17.1.4, 1.1.1.204), encoded by (NP_414818.1 or NP_417342.1 or NP_417357.1) and NP_414819.1 and NP_417343.1 and NP_417344.1.
Subsystem: theophylline degradation

- H2O + Phosphoenolpyruvate + D-Erythrose4-phosphate => Phosphate + DAHP in the cytosol. Phosphoenolpyruvate:D-erythrose-4-phosphate C-(1-carboxyvinyl)transferase (phosphate hydrolysing, 2-carboxy-2-oxoethyl-forming) (EC 2.5.1.54, 4.1.2.15), encoded by NP_415275.1 or NP_416219.1 or NP_417092.1.
- DAHP => Phosphate + 5-Dehydroquinate in the cytosol. 2-Dehydro-3-deoxy-D-arabino-heptonate 7-phosphate phosphate-lyase (cyclyzing) (EC 4.2.3.4, 4.6.1.3), encoded by NP_417848.1.
Subsystem: 3-dehydroquinate biosynthesis I

- NAD + Quinate <=> H+ + NADH + 5-Dehydroquinate in the cytosol. L-quinate:NAD+ 3-oxidoreductase (EC 1.1.1.282), encoded by NP_416207.1.
Subsystem: shikimate degradation II

- ATP + GSH + Spermidine => Phosphate + H+ + ADP + Glutathionylspermidine in the cytosol. gamma-L-Glutamyl-L-cysteinyl-glycine:spermidine ligase (ADP-forming) (EC 6.3.1.9, 6.3.1.8), encoded by NP_417510.1 or NP_418607.1.
Subsystem: glutathionylspermidine biosynthesis

- HCN + H2S2O3 => H+ + Sulfite + Thiocyanate in the cytosol. thiosulfate:cyanide sulfurtranserase (EC 2.8.1.1), encoded by NP_415824.1.
Subsystem: thiosulfate disproportionation IV (rhodanese)

- H2O + 4-Guanidinobutanoate => GABA + Urea in the cytosol. 4-Guanidinobutanoate amidinohydrolase (EC 3.5.3.7), no gene assigned.
Subsystem: L-arginine degradation X (arginine monooxygenase pathway)

- H2O + 4-Guanidinobutanoate => GABA + Urea in the cytosol. 4-Guanidinobutanoate amidinohydrolase (EC 3.5.3.7), no gene assigned.
Subsystem: L-arginine degradation XI

- ATP + D-fructose-1-phosphate => H+ + ADP + D-fructose-1,6-bisphosphate in the cytosol. ATP:D-fructose-1-phosphate 6-phosphotransferase (EC 2.7.1.56), encoded by NP_416673.1.
- ATP + D-Tagatose 6-phosphate => H+ + ADP + D-Tagatose 1,6-biphosphate in the cytosol. ATP:D-tagatose-6-phosphate 1-phosphotransferase (EC 2.7.1.11), encoded by NP_416237.3 or NP_416673.1 or NP_418351.1.
Subsystem: fructose degradation

- ATP + CoA + Ferulate => PPi + H+ + AMP + Feruloyl-CoA in the cytosol. Ferulate:CoA ligase (AMP-forming) (EC 6.2.1.34), encoded by NP_414579.4 or NP_416216.5 or NP_416319.1.
Subsystem: ferulate degradation

- ATP + CoA + Ferulate => PPi + H+ + AMP + Feruloyl-CoA in the cytosol. Ferulate:CoA ligase (AMP-forming) (EC 6.2.1.34), encoded by NP_414579.4 or NP_416216.5 or NP_416319.1.
Subsystem: coumarins biosynthesis (engineered)

- Glucose-1-phosphate + TTP <=> PPi + dTDPglucose in the cytosol. dTTP:alpha-D-glucose-1-phosphate thymidylyltransferase (EC 2.7.7.24), encoded by NP_416543.1 or NP_418236.1.
- dTDPglucose => H2O + dTDP-4-oxo-6-deoxy-D-glucose in the cytosol. dTDPglucose 4,6-hydro-lyase (EC 4.2.1.46), encoded by NP_416545.1 or YP_026255.1.
Subsystem: dTDP-D-forosamine biosynthesis

- Glucose-1-phosphate + TTP <=> PPi + dTDPglucose in the cytosol. dTTP:alpha-D-glucose-1-phosphate thymidylyltransferase (EC 2.7.7.24), encoded by NP_416543.1 or NP_418236.1.
- dTDPglucose => H2O + dTDP-4-oxo-6-deoxy-D-glucose in the cytosol. dTDPglucose 4,6-hydro-lyase (EC 4.2.1.46), encoded by NP_416545.1 or YP_026255.1.
Subsystem: dTDP-3-acetamido-alpha-D-fucose biosynthesis

- Glucose-1-phosphate + TTP <=> PPi + dTDPglucose in the cytosol. dTTP:alpha-D-glucose-1-phosphate thymidylyltransferase (EC 2.7.7.24), encoded by NP_416543.1 or NP_418236.1.
- dTDPglucose => H2O + dTDP-4-oxo-6-deoxy-D-glucose in the cytosol. dTDPglucose 4,6-hydro-lyase (EC 4.2.1.46), encoded by NP_416545.1 or YP_026255.1.
Subsystem: dTDP-D-olivose, dTDP-D-oliose and dTDP-D-mycarose biosynthesis

- Glucose-1-phosphate + TTP <=> PPi + dTDPglucose in the cytosol. dTTP:alpha-D-glucose-1-phosphate thymidylyltransferase (EC 2.7.7.24), encoded by NP_416543.1 or NP_418236.1.
- dTDPglucose => H2O + dTDP-4-oxo-6-deoxy-D-glucose in the cytosol. dTDPglucose 4,6-hydro-lyase (EC 4.2.1.46), encoded by NP_416545.1 or YP_026255.1.
Subsystem: dTDP-L-olivose biosynthesis

- Glucose-1-phosphate + TTP <=> PPi + dTDPglucose in the cytosol. dTTP:alpha-D-glucose-1-phosphate thymidylyltransferase (EC 2.7.7.24), encoded by NP_416543.1 or NP_418236.1.
- dTDPglucose => H2O + dTDP-4-oxo-6-deoxy-D-glucose in the cytosol. dTDPglucose 4,6-hydro-lyase (EC 4.2.1.46), encoded by NP_416545.1 or YP_026255.1.
Subsystem: dTDP-L-mycarose biosynthesis

- Glucose-1-phosphate + TTP <=> PPi + dTDPglucose in the cytosol. dTTP:alpha-D-glucose-1-phosphate thymidylyltransferase (EC 2.7.7.24), encoded by NP_416543.1 or NP_418236.1.
- dTDPglucose => H2O + dTDP-4-oxo-6-deoxy-D-glucose in the cytosol. dTDPglucose 4,6-hydro-lyase (EC 4.2.1.46), encoded by NP_416545.1 or YP_026255.1.
Subsystem: dTDP-L-megosamine biosynthesis

- Glucose-1-phosphate + TTP <=> PPi + dTDPglucose in the cytosol. dTTP:alpha-D-glucose-1-phosphate thymidylyltransferase (EC 2.7.7.24), encoded by NP_416543.1 or NP_418236.1.
- dTDPglucose => H2O + dTDP-4-oxo-6-deoxy-D-glucose in the cytosol. dTDPglucose 4,6-hydro-lyase (EC 4.2.1.46), encoded by NP_416545.1 or YP_026255.1.
Subsystem: dTDP-D-beta-fucofuranose biosynthesis

- Glucose-1-phosphate + TTP <=> PPi + dTDPglucose in the cytosol. dTTP:alpha-D-glucose-1-phosphate thymidylyltransferase (EC 2.7.7.24), encoded by NP_416543.1 or NP_418236.1.
- dTDPglucose => H2O + dTDP-4-oxo-6-deoxy-D-glucose in the cytosol. dTDPglucose 4,6-hydro-lyase (EC 4.2.1.46), encoded by NP_416545.1 or YP_026255.1.
Subsystem: dTDP-3-acetamido-3,6-dideoxy-alpha-D-glucose biosynthesis

- Glucose-1-phosphate + TTP <=> PPi + dTDPglucose in the cytosol. dTTP:alpha-D-glucose-1-phosphate thymidylyltransferase (EC 2.7.7.24), encoded by NP_416543.1 or NP_418236.1.
- dTDPglucose => H2O + dTDP-4-oxo-6-deoxy-D-glucose in the cytosol. dTDPglucose 4,6-hydro-lyase (EC 4.2.1.46), encoded by NP_416545.1 or YP_026255.1.
Subsystem: dTDP-6-deoxy-alpha-D-allose biosynthesis

- Glucose-1-phosphate + TTP <=> PPi + dTDPglucose in the cytosol. dTTP:alpha-D-glucose-1-phosphate thymidylyltransferase (EC 2.7.7.24), encoded by NP_416543.1 or NP_418236.1.
- dTDPglucose => H2O + dTDP-4-oxo-6-deoxy-D-glucose in the cytosol. dTDPglucose 4,6-hydro-lyase (EC 4.2.1.46), encoded by NP_416545.1 or YP_026255.1.
Subsystem: dTDP-alpha-D-mycaminose biosynthesis

- Glucose-1-phosphate + TTP <=> PPi + dTDPglucose in the cytosol. dTTP:alpha-D-glucose-1-phosphate thymidylyltransferase (EC 2.7.7.24), encoded by NP_416543.1 or NP_418236.1.
- dTDPglucose => H2O + dTDP-4-oxo-6-deoxy-D-glucose in the cytosol. dTDPglucose 4,6-hydro-lyase (EC 4.2.1.46), encoded by NP_416545.1 or YP_026255.1.
Subsystem: dTDP-beta-L-4-epi-vancosamine biosynthesis

- Glucose-1-phosphate + TTP <=> PPi + dTDPglucose in the cytosol. dTTP:alpha-D-glucose-1-phosphate thymidylyltransferase (EC 2.7.7.24), encoded by NP_416543.1 or NP_418236.1.
- dTDPglucose => H2O + dTDP-4-oxo-6-deoxy-D-glucose in the cytosol. dTDPglucose 4,6-hydro-lyase (EC 4.2.1.46), encoded by NP_416545.1 or YP_026255.1.
Subsystem: dTDP-beta-L-digitoxose biosynthesis

- Glucose-1-phosphate + TTP <=> PPi + dTDPglucose in the cytosol. dTTP:alpha-D-glucose-1-phosphate thymidylyltransferase (EC 2.7.7.24), encoded by NP_416543.1 or NP_418236.1.
- dTDPglucose => H2O + dTDP-4-oxo-6-deoxy-D-glucose in the cytosol. dTDPglucose 4,6-hydro-lyase (EC 4.2.1.46), encoded by NP_416545.1 or YP_026255.1.
Subsystem: dTDP-D-ravidosamine and dTDP-4-acetyl-D-ravidosamine biosynthesis

- H+ + NADH + Propanal <=> NAD + Optal in the cytosol. Propane-1,3-diol:NAD+ 1-oxidoreductase (EC 1.1.1.1), encoded by NP_415757.1 or NP_416948.4 or NP_417279.2 or YP_026233.1.
- NAD + 1,3-Propanediol <=> H+ + NADH + 3-Hydroxypropanal in the cytosol. propane-1,3-diol:NAD+ 1-oxidoreductase (EC 1.1.1.202), encoded by NP_415757.1 or NP_416948.4 or NP_417279.2 or YP_026233.1.
Subsystem: glycerol degradation III

- D-Xylonate => H2O + 2-Dehydro-3-deoxy-D-xylonate in the cytosol. D-Xylonate hydro-lyase (EC 4.2.1.82), encoded by NP_414803.1 or NP_418717.1.
Subsystem: D-xylose degradation VI

- L-Arabinonate => H2O + 2-Dehydro-3-deoxy-L-pentonate in the cytosol. L-Arabinonate hydro-lyase (EC 4.2.1.25), encoded by YP_026248.1.
Subsystem: L-arabinose degradation V

- H2O + NAD + alpha-Tolualdehyde <=> H+ + NADH + PACT in the cytosol. Phenylacetaldehyde:NAD+ oxidoreductase (EC 1.2.1.39), encoded by NP_414846.1 or NP_415816.1 or NP_415903.4 or NP_415933.1 or NP_415961.1 or NP_416042.2 or NP_417147.1 or NP_418045.4.
Subsystem: phenylethylamine degradation II

- H2O + NAD + alpha-Tolualdehyde <=> H+ + NADH + PACT in the cytosol. Phenylacetaldehyde:NAD+ oxidoreductase (EC 1.2.1.39), encoded by NP_414846.1 or NP_415816.1 or NP_415903.4 or NP_415933.1 or NP_415961.1 or NP_416042.2 or NP_417147.1 or NP_418045.4.
Subsystem: styrene degradation

- H2O + NAD + alpha-Tolualdehyde <=> H+ + NADH + PACT in the cytosol. Phenylacetaldehyde:NAD+ oxidoreductase (EC 1.2.1.39), encoded by NP_414846.1 or NP_415816.1 or NP_415903.4 or NP_415933.1 or NP_415961.1 or NP_416042.2 or NP_417147.1 or NP_418045.4.
Subsystem: phenylethanol degradation

- ATP + CoA + PACT => PPi + 2 H+ + AMP + Phenylacetyl-CoA in the cytosol. Phenylacetate:CoA ligase (EC 6.2.1.30, 6.2.1.21), encoded by NP_415916.1.
Subsystem: phenylacetate degradation II (anaerobic)

- H2O + Betaine aldehyde + NAD => 2 H+ + NADH + BET in the cytosol. p-cumic alcohol:NAD+ oxidoreductase (EC 1.2.1.8), encoded by NP_414845.1 or NP_414846.1 or NP_415816.1 or NP_415903.4 or NP_415933.1 or NP_415961.1 or NP_416042.2 or NP_417147.1 or NP_418045.4.
- H2O + Betaine aldehyde + NADP <=> 2 H+ + NADPH + BET in the cytosol. p-Cumic alcohol:NADP+ oxidoreductase (EC 1.2.1.8), encoded by NP_414845.1 or NP_414846.1 or NP_415816.1 or NP_415903.4 or NP_415933.1 or NP_415961.1 or NP_416042.2 or NP_417147.1 or NP_418045.4.
Subsystem: glycine betaine biosynthesis II (Gram-positive bacteria)

- H2O + NAD + 2-Hydroxymuconic semialdehyde <=> 2 H+ + NADH + 2-Hydroxymuconate in the cytosol. 2-Hydroxymuconate semialdehyde:NAD+ 6-oxidoreductase (EC 1.2.1.85), encoded by NP_414846.1 or NP_415816.1 or NP_415903.4 or NP_415933.1 or NP_415961.1 or NP_417147.1 or NP_418045.4.
Subsystem: catechol degradation to 2-hydroxypentadienoate II

- H2O + NAD + 2-Hydroxymuconic semialdehyde <=> 2 H+ + NADH + 2-Hydroxymuconate in the cytosol. 2-Hydroxymuconate semialdehyde:NAD+ 6-oxidoreductase (EC 1.2.1.85), encoded by NP_414846.1 or NP_415816.1 or NP_415903.4 or NP_415933.1 or NP_415961.1 or NP_417147.1 or NP_418045.4.
Subsystem: protocatechuate degradation III (para-cleavage pathway)

- H2O + NAD + 2-Hydroxymuconic semialdehyde <=> 2 H+ + NADH + 2-Hydroxymuconate in the cytosol. 2-Hydroxymuconate semialdehyde:NAD+ 6-oxidoreductase (EC 1.2.1.85), encoded by NP_414846.1 or NP_415816.1 or NP_415903.4 or NP_415933.1 or NP_415961.1 or NP_417147.1 or NP_418045.4.
Subsystem: 4-amino-3-hydroxybenzoate degradation

- H2O + NAD + 2-Hydroxymuconic semialdehyde <=> 2 H+ + NADH + 2-Hydroxymuconate in the cytosol. 2-Hydroxymuconate semialdehyde:NAD+ 6-oxidoreductase (EC 1.2.1.85), encoded by NP_414846.1 or NP_415816.1 or NP_415903.4 or NP_415933.1 or NP_415961.1 or NP_417147.1 or NP_418045.4.
Subsystem: 2,3-dihydroxybenzoate degradation

- H+ + NADPH + Hg2+ => NADP + Hg in the cytosol. Hg:NADP+ oxidoreductase (EC 1.16.1.1), encoded by NP_414658.1 or NP_414838.2 or NP_417957.1.
Subsystem: phenylmercury acetate degradation

- H2O + L-Gulonolactone <=> H+ + Gulonate in the cytosol. L-Gulono-1,4-lactone lactonohydrolase (EC 3.1.1.17), no gene assigned.
Subsystem: D-galactose degradation II

- H2O + NAD + Salicylaldehyde <=> 2 H+ + NADH + SALC in the cytosol. salicylaldehyde:NAD+ oxidoreductase (EC 1.2.1.65), encoded by NP_414846.1 or NP_415816.1 or NP_415903.4 or NP_415933.1 or NP_415961.1 or NP_416042.2 or NP_417147.1 or NP_418045.4.
Subsystem: carbaryl degradation

- ATP + CoA + 2-Furoate => PPi + AMP + 2-Furoyl-CoA in the cytosol. 2-Furoate:CoA ligase (AMP-forming) (EC 6.2.1.31), encoded by NP_416319.1.
Subsystem: 5-hydroxymethylfurfural degradation

- ATP + CoA + 2-Furoate => PPi + AMP + 2-Furoyl-CoA in the cytosol. 2-Furoate:CoA ligase (AMP-forming) (EC 6.2.1.31), encoded by NP_416319.1.
Subsystem: furfural degradation

- 5-Dehydroquinate => H2O + 3-Dehydroshikimate in the cytosol. 3-Dehydroquinate hydro-lyase (EC 4.2.1.10), encoded by NP_416208.1.
Subsystem: gallate biosynthesis

- CO2 + ATP + 7-8-Diaminononanoate => Phosphate + 3 H+ + ADP + Dethiobiotin in the cytosol. 7,8-Diaminononanoate:carbon-dioxide cyclo-ligase (EC 6.3.3.3), encoded by NP_415299.1.
- 2 S-Adenosyl-L-methionine + Dethiobiotin + 2 Reducedferredoxin + S => 2 L-Methionine + BIOT + 2 5'-Deoxyadenosine + 2 Oxidizedferredoxin in the cytosol. Dethiobiotin:sulfur sulfurtransferase (EC 2.8.1.6), encoded by NP_415296.1.
Subsystem: biotin biosynthesis from 8-amino-7-oxononanoate II

- CO2 + ATP + 7-8-Diaminononanoate => Phosphate + 3 H+ + ADP + Dethiobiotin in the cytosol. 7,8-Diaminononanoate:carbon-dioxide cyclo-ligase (EC 6.3.3.3), encoded by NP_415299.1.
- 2 S-Adenosyl-L-methionine + Dethiobiotin + 2 Reducedferredoxin + S => 2 L-Methionine + BIOT + 2 5'-Deoxyadenosine + 2 Oxidizedferredoxin in the cytosol. Dethiobiotin:sulfur sulfurtransferase (EC 2.8.1.6), encoded by NP_415296.1.
Subsystem: biotin biosynthesis from 8-amino-7-oxononanoate III

- ATP + CoA + Pimelate => PPi + H+ + AMP + Pimeloyl-CoA in the cytosol. 6-Carboxyhyxanoate:CoA ligase (AMP-forming) (EC 6.2.1.14), encoded by NP_417079.1.
- H+ + L-Alanine + Pimeloyl-CoA => CO2 + CoA + 8-Amino-7-oxononanoate in the cytosol. 6-Carboxyhexanoyl-CoA:L-alanine C-carboxyhexanoyltransferase (decarboxylating) (EC 2.3.1.47), encoded by NP_415297.1 or NP_418074.1.
Subsystem: 8-amino-7-oxononanoate biosynthesis III

- H+ + L-Alanine + Pimeloyl-CoA => CO2 + CoA + 8-Amino-7-oxononanoate in the cytosol. 6-Carboxyhexanoyl-CoA:L-alanine C-carboxyhexanoyltransferase (decarboxylating) (EC 2.3.1.47), encoded by NP_415297.1 or NP_418074.1.
Subsystem: 8-amino-7-oxononanoate biosynthesis II

- 4-Methyl-5--2-phosphoethyl-thiazole + 4-Amino-2-methyl-5-diphosphomethylpyrimidine => PPi + Thiamine phosphate in the cytosol. 2-methyl-4-amino-5-hydroxymethylpyrimidine-diphosphate:4-methyl-5-(2-phosphoethyl)-thiazole 2-methyl-4-aminopyridine-5-methenyltransferase (EC 2.5.1.3), encoded by NP_418421.1.
- H+ + 4-Amino-2-methyl-5-diphosphomethylpyrimidine + 2-(2-Carboxy-4-methylthiazol-5-yl)ethyl phosphate => PPi + CO2 + Thiamine phosphate in the cytosol. thiamine-phosphate diphosphorylase (EC 2.5.1.3), encoded by NP_418421.1.
Subsystem: thiamine diphosphate biosynthesis III (Staphylococcus)

- L-Glutamate5-semialdehyde => H2O + H+ + 1-Pyrroline-5-carboxylate in the cytosol. L-glutamate 5-semialdehyde dehydratase (spontaneous), no gene assigned.
Subsystem: indolmycin biosynthesis

- ATP + Toxopyrimidine => H+ + ADP + 4-Amino-5-phosphomethyl-2-methylpyrimidine in the cytosol. ATP:4-amino-5-hydroxymethyl-2-methylpyrimidine 5-phosphotransferase (EC 2.7.1.49), encoded by NP_416606.1.
- H+ + ATP + 4-Amino-5-phosphomethyl-2-methylpyrimidine <=> ADP + 4-Amino-2-methyl-5-diphosphomethylpyrimidine in the cytosol. ATP:4-amino-2-methyl-5-phosphomethylpyrimidine phosphotransferase (EC 2.7.4.7), encoded by NP_416606.1.
Subsystem: hydroxymethylpyrimidine salvage

- H2O + 4-Deoxy-beta-D-gluc-4-enuronosyl-(1,3)-N-acetyl-D-galactosamine 6-sulfate => H+ + Sulfate + 4-Deoxy-beta-D-gluc-4-enuronosyl-(1,3)-N-acetyl-D-galactosamine in the cytosol. 4-Deoxy-beta-D-gluc-4-enuronosyl-(1,3)-N-acetyl-D-galactosamine-6-sulfate 6-sulfohydrolase (EC 3.1.6.10), encoded by YP_026259.1.
Subsystem: chondroitin sulfate degradation I (bacterial)

- ATP + D-Allose => ADP + D-Allose 6-phosphate in the cytosol. ATP:D-allose 6-phosphotransferase (EC 2.7.1.55), encoded by NP_418508.1.
Subsystem: D-allose degradation

- L-Rhamnonate => H2O + 2-Dehydro-3-deoxy-L-rhamnonate in the cytosol. L-Rhamnonate hydro-lyase (EC 4.2.1.90), encoded by NP_416750.2.
Subsystem: L-rhamnose degradation III

- H2O + NAD + 2-Aminomuconate semialdehyde <=> 3 H+ + NADH + o-Aminomuconate in the cytosol. 2-Aminomuconate semialdehyde:NAD+ 6-oxidoreductase (EC 1.2.1.32), encoded by NP_414846.1 or NP_415816.1 or NP_415903.4 or NP_415933.1 or NP_415961.1 or NP_417147.1 or NP_418045.4.
- H2O + NAD + 2-Hydroxy-5-methyl-cis,cis-muconic semialdehyde <=> 2 H+ + NADH + 2-Hydroxy-5-methyl-cis,cis-muconate in the cytosol. 2-hydroxy-5-methyl-cis,cis-muconic semialdehyde:NAD+ 6-oxidoreductase (EC 1.2.1.32), encoded by NP_414846.1 or NP_415816.1 or NP_415903.4 or NP_415933.1 or NP_415961.1 or NP_417147.1 or NP_418045.4.
Subsystem: 4-nitrotoluene degradation II

- H2O + NAD + 2-Aminomuconate semialdehyde <=> 3 H+ + NADH + o-Aminomuconate in the cytosol. 2-Aminomuconate semialdehyde:NAD+ 6-oxidoreductase (EC 1.2.1.32), encoded by NP_414846.1 or NP_415816.1 or NP_415903.4 or NP_415933.1 or NP_415961.1 or NP_417147.1 or NP_418045.4.
- H2O + NAD + 2-Hydroxy-5-methyl-cis,cis-muconic semialdehyde <=> 2 H+ + NADH + 2-Hydroxy-5-methyl-cis,cis-muconate in the cytosol. 2-hydroxy-5-methyl-cis,cis-muconic semialdehyde:NAD+ 6-oxidoreductase (EC 1.2.1.32), encoded by NP_414846.1 or NP_415816.1 or NP_415903.4 or NP_415933.1 or NP_415961.1 or NP_417147.1 or NP_418045.4.
Subsystem: 2-amino-3-carboxymuconate semialdehyde degradation to 2-hydroxypentadienoate

- H2O + NAD + 2-Aminomuconate semialdehyde <=> 3 H+ + NADH + o-Aminomuconate in the cytosol. 2-Aminomuconate semialdehyde:NAD+ 6-oxidoreductase (EC 1.2.1.32), encoded by NP_414846.1 or NP_415816.1 or NP_415903.4 or NP_415933.1 or NP_415961.1 or NP_417147.1 or NP_418045.4.
- H2O + NAD + 2-Hydroxy-5-methyl-cis,cis-muconic semialdehyde <=> 2 H+ + NADH + 2-Hydroxy-5-methyl-cis,cis-muconate in the cytosol. 2-hydroxy-5-methyl-cis,cis-muconic semialdehyde:NAD+ 6-oxidoreductase (EC 1.2.1.32), encoded by NP_414846.1 or NP_415816.1 or NP_415903.4 or NP_415933.1 or NP_415961.1 or NP_417147.1 or NP_418045.4.
Subsystem: 2-aminophenol degradation

- NAD + Perillyl alcohol <=> H+ + NADH + Perillaldehyde in the cytosol. Perillyl-alcohol:NAD+ oxidoreductase (EC 1.1.1.144), encoded by NP_417345.1.
Subsystem: limonene degradation III (to perillate)

- methylthioribose-1-phosphate <=> methylthioribulose-1-phosphate in the cytosol. 5-Methylthio-5-deoxy-D-ribose-1-phosphate ketol-isomerase (EC 5.3.1.23), no gene assigned.
- 5-Deoxyribose-1-phosphate <=> 5-deoxy-D-ribulose-1-phosphate-c0 in the cytosol. S-methyl-5-thioribose-1-phosphate isomerase (EC 5.3.1.23), no gene assigned.
Subsystem: S-methyl-5-thio-alpha-D-ribose 1-phosphate degradation I

- CMP-KDO + Lipid IV(A) => H+ + CMP + KDO-lipid IV(A) in the cytosol. CMP-3-deoxy-D-manno-oct-2-ulosonate:lipid IVA 3-deoxy-D-manno-oct-2-ulosonate transferase (EC 2.4.99.12), encoded by NP_418090.1.
- CMP-KDO + KDO-lipid IV(A) => H+ + CMP + kdo2-lipid iva in the cytosol. CMP-3-deoxy-D-manno-oct-2-ulosonate:(KDO)-lipid IVA 3-deoxy-D-manno-oct-2-ulosonate transferase (EC 2.4.99.13), encoded by NP_418090.1.
Subsystem: Kdo transfer to lipid IVA I

- CMP-KDO + Lipid IV(A) => H+ + CMP + KDO-lipid IV(A) in the cytosol. CMP-3-deoxy-D-manno-oct-2-ulosonate:lipid IVA 3-deoxy-D-manno-oct-2-ulosonate transferase (EC 2.4.99.12), encoded by NP_418090.1.
- CMP-KDO + KDO-lipid IV(A) => H+ + CMP + kdo2-lipid iva in the cytosol. CMP-3-deoxy-D-manno-oct-2-ulosonate:(KDO)-lipid IVA 3-deoxy-D-manno-oct-2-ulosonate transferase (EC 2.4.99.13), encoded by NP_418090.1.
Subsystem: Kdo transfer to lipid IVA (Brucella)

- CMP-KDO + Lipid IV(A) => H+ + CMP + KDO-lipid IV(A) in the cytosol. CMP-3-deoxy-D-manno-oct-2-ulosonate:lipid IVA 3-deoxy-D-manno-oct-2-ulosonate transferase (EC 2.4.99.12), encoded by NP_418090.1.
- CMP-KDO + KDO-lipid IV(A) => H+ + CMP + kdo2-lipid iva in the cytosol. CMP-3-deoxy-D-manno-oct-2-ulosonate:(KDO)-lipid IVA 3-deoxy-D-manno-oct-2-ulosonate transferase (EC 2.4.99.13), encoded by NP_418090.1.
Subsystem: Kdo transfer to lipid IVA (H. pylori)

- CMP-KDO + Lipid IV(A) => H+ + CMP + KDO-lipid IV(A) in the cytosol. CMP-3-deoxy-D-manno-oct-2-ulosonate:lipid IVA 3-deoxy-D-manno-oct-2-ulosonate transferase (EC 2.4.99.12), encoded by NP_418090.1.
Subsystem: Kdo transfer to lipid IVA II

- CMP-KDO + Lipid IV(A) => H+ + CMP + KDO-lipid IV(A) in the cytosol. CMP-3-deoxy-D-manno-oct-2-ulosonate:lipid IVA 3-deoxy-D-manno-oct-2-ulosonate transferase (EC 2.4.99.12), encoded by NP_418090.1.
- CMP-KDO + KDO-lipid IV(A) => H+ + CMP + kdo2-lipid iva in the cytosol. CMP-3-deoxy-D-manno-oct-2-ulosonate:(KDO)-lipid IVA 3-deoxy-D-manno-oct-2-ulosonate transferase (EC 2.4.99.13), encoded by NP_418090.1.
Subsystem: Kdo transfer to lipid IVA (P. putida)

- CMP-KDO + Lipid IV(A) => H+ + CMP + KDO-lipid IV(A) in the cytosol. CMP-3-deoxy-D-manno-oct-2-ulosonate:lipid IVA 3-deoxy-D-manno-oct-2-ulosonate transferase (EC 2.4.99.12), encoded by NP_418090.1.
- CMP-KDO + KDO-lipid IV(A) => H+ + CMP + kdo2-lipid iva in the cytosol. CMP-3-deoxy-D-manno-oct-2-ulosonate:(KDO)-lipid IVA 3-deoxy-D-manno-oct-2-ulosonate transferase (EC 2.4.99.13), encoded by NP_418090.1.
Subsystem: Kdo transfer to lipid IVA (P. gingivalis)

- CMP-KDO + Lipid IV(A) => H+ + CMP + KDO-lipid IV(A) in the cytosol. CMP-3-deoxy-D-manno-oct-2-ulosonate:lipid IVA 3-deoxy-D-manno-oct-2-ulosonate transferase (EC 2.4.99.12), encoded by NP_418090.1.
Subsystem: Kdo transfer to lipid IVA (Vibrio cholerae serogroup O1 El Tor)

- CMP-KDO + Lipid IV(A) => H+ + CMP + KDO-lipid IV(A) in the cytosol. CMP-3-deoxy-D-manno-oct-2-ulosonate:lipid IVA 3-deoxy-D-manno-oct-2-ulosonate transferase (EC 2.4.99.12), encoded by NP_418090.1.
- CMP-KDO + KDO-lipid IV(A) => H+ + CMP + kdo2-lipid iva in the cytosol. CMP-3-deoxy-D-manno-oct-2-ulosonate:(KDO)-lipid IVA 3-deoxy-D-manno-oct-2-ulosonate transferase (EC 2.4.99.13), encoded by NP_418090.1.
Subsystem: Kdo transfer to lipid IVA (generic)

- 2 H+ + NADH + 4-Hydroxy-L-glutamate <=> H2O + NAD + L-4-Hydroxyglutamatesemialdehyde in the cytosol. L-erythro-4-Hydroxyglutamate:NAD+ oxidoreductase (EC 1.5.5.2), encoded by NP_414846.1 or NP_415534.1 or NP_415816.1 or NP_415933.1 or NP_415961.1 or NP_417147.1 or NP_418045.4.
- L-Proline + Ubiquinone-8 => H+ + 1-Pyrroline-5-carboxylate + Ubiquinol-8 in the cytosol. proline oxidase (EC 1.5.5.2), encoded by NP_414920.1 or NP_415534.1.
Subsystem: proline to cytochrome bo oxidase electron transfer

- 2 H+ + NADH + 4-Hydroxy-L-glutamate <=> H2O + NAD + L-4-Hydroxyglutamatesemialdehyde in the cytosol. L-erythro-4-Hydroxyglutamate:NAD+ oxidoreductase (EC 1.5.5.2), encoded by NP_414846.1 or NP_415534.1 or NP_415816.1 or NP_415933.1 or NP_415961.1 or NP_417147.1 or NP_418045.4.
- L-Proline + Ubiquinone-8 => H+ + 1-Pyrroline-5-carboxylate + Ubiquinol-8 in the cytosol. proline oxidase (EC 1.5.5.2), encoded by NP_414920.1 or NP_415534.1.
Subsystem: (5R)-carbapenem carboxylate biosynthesis

- H2O + NADP + 6-Oxohexanoate <=> 2 H+ + NADPH + Adipate in the cytosol. 6-Oxohexanoate:NADP oxidoreductase (EC 1.2.1.4), encoded by NP_414846.1 or NP_415816.1 or NP_415903.4 or NP_415933.1 or NP_415961.1 or NP_416042.2 or NP_417147.1 or NP_418045.4.
Subsystem: cyclohexanol degradation

- H2O + NADP + 6-Oxohexanoate <=> 2 H+ + NADPH + Adipate in the cytosol. 6-Oxohexanoate:NADP oxidoreductase (EC 1.2.1.4), encoded by NP_414846.1 or NP_415816.1 or NP_415903.4 or NP_415933.1 or NP_415961.1 or NP_416042.2 or NP_417147.1 or NP_418045.4.
Subsystem: nylon-6 oligomer degradation

- GTP + Adenosyl cobinamide phosphate <=> PPi + Adenosylcobinamide-GDP in the cytosol. Adenosyl cobinamide phosphate guanyltransferase (EC 2.7.7.62), encoded by NP_416497.1.
Subsystem: adenosylcobinamide-GDP salvage from assorted adenosylcobamides

- NAD + cis-2,3-Dihydro-2,3-dihydroxybiphenyl <=> H+ + NADH + 3-Phenylcatechol in the cytosol. cis-3-phenylcyclohexa-3,5-diene-1,2-diol:NAD+ oxidoreductase (EC 1.3.1.56), encoded by NP_417036.1.
- NAD + cis-2,3-Dihydro-2,3-dihydroxy-4'-chlorobiphenyl <=> H+ + NADH + 2,3-Dihydroxy-4'-chlorobiphenyl in the cytosol. cis-2,3-dihydro-2,3-dihydroxy-4'-chlorobiphenyl:NAD+ oxidoreductase (EC 1.3.1.56), encoded by NP_417036.1.
Subsystem: diphenyl ethers degradation

- NAD + 4-Sulfobenzyl alcohol <=> H+ + NADH + 4-Sulfobenzaldehyde in the cytosol. 4-(hydroxymethyl)benzenesulfonate:NAD+ oxidoreductase (EC 1.1.1.257), encoded by NP_414846.1 or NP_415903.4 or NP_415933.1 or NP_415961.1 or NP_416042.2 or NP_417147.1.
- H2O + NAD + 4-Sulfobenzaldehyde <=> 2 H+ + NADH + 4-Sulfobenzoate in the cytosol. 4-formylbenzenesulfonate:NAD+ oxidoreductase (EC 1.2.1.62), encoded by NP_414846.1 or NP_415903.4 or NP_415933.1 or NP_415961.1 or NP_416042.2 or NP_417147.1.
Subsystem: 4-toluenesulfonate degradation I

- H2O + Chloroacetic acid <=> H+ + Glycolate + Cl- in the cytosol. Chloroacetic acid halidohydrolase (EC 3.8.1.2), no gene assigned.
Subsystem: fluoroacetate degradation

- H2O + Chloroacetic acid <=> H+ + Glycolate + Cl- in the cytosol. Chloroacetic acid halidohydrolase (EC 3.8.1.2), no gene assigned.
- H2O + (S)-2-Haloacid <=> 2 H+ + Halide + (R)-2-Hydroxyacid in the cytosol. (S)-2-haloacid halidohydrolase (EC 3.8.1.2), no gene assigned.
Subsystem: 2-chloroacrylate degradation I

- H2O + Chloroacetic acid <=> H+ + Glycolate + Cl- in the cytosol. Chloroacetic acid halidohydrolase (EC 3.8.1.2), no gene assigned.
Subsystem: butachlor degradation

- NAD + Formaldehyde + Mycothiol <=> H+ + NADH + S-Formylmycothiol in the cytosol. formaldehyde:NAD+ oxidoreductase (mycothiol-formylating) (EC 1.1.1.306, 1.2.1.66), encoded by NP_414859.1 or NP_418690.4.
- NAD + (1S,2R,3R,4S,5S,6R)-2,3,4,5,6-pentahydroxycyclohexyl 2-{[N-acetyl-S-(hydroxymethyl)-L-cysteinyl]amino}-2-deoxy-alpha-D-glucopyranoside <=> H+ + NADH + S-Formylmycothiol in the cytosol. S-(hydroxymethyl)mycothiol:NAD+ oxidoreductase (EC 1.1.1.306, 1.2.1.66), encoded by NP_414859.1 or NP_418690.4.
Subsystem: formaldehyde oxidation III (mycothiol-dependent)

- NAD + Formaldehyde + Mycothiol <=> H+ + NADH + S-Formylmycothiol in the cytosol. formaldehyde:NAD+ oxidoreductase (mycothiol-formylating) (EC 1.1.1.306, 1.2.1.66), encoded by NP_414859.1 or NP_418690.4.
- NAD + (1S,2R,3R,4S,5S,6R)-2,3,4,5,6-pentahydroxycyclohexyl 2-{[N-acetyl-S-(hydroxymethyl)-L-cysteinyl]amino}-2-deoxy-alpha-D-glucopyranoside <=> H+ + NADH + S-Formylmycothiol in the cytosol. S-(hydroxymethyl)mycothiol:NAD+ oxidoreductase (EC 1.1.1.306, 1.2.1.66), encoded by NP_414859.1 or NP_418690.4.
Subsystem: formaldehyde oxidation V (bacillithiol-dependent)

- O2 + 2-Oxoglutarate + Taurine => CO2 + Succinate + Sulfite + Aminoacetaldehyde in the cytosol. Taurine, 2-oxoglutarate:O2 oxidoreductase (sulfite-forming) (EC 1.14.11.17), encoded by NP_414902.1.
Subsystem: taurine degradation IV

- ADC => H+ + Pyruvate + ABEE in the cytosol. 4-amino-4-deoxychorismate pyruvate-lyase (EC 4.1.3.38), encoded by NP_415614.1.
Subsystem: 4-aminobenzoate biosynthesis II

- Fumarate + Toluol => Benzylsuccinate in the cytosol. Benzylsuccinate fumarate-lyase (EC 4.1.99.11), encoded by NP_415344.1 or NP_418386.1.
Subsystem: toluene degradation to benzoyl-CoA (anaerobic)

- NAD + Sorbitol 6-phosphate <=> H+ + NADH + D-fructose-6-phosphate in the cytosol. D-sorbitol-6-phosphate:NAD 2-oxidoreductase (EC 1.1.1.140), encoded by NP_417185.1.
- NAD + D-mannitol-1-phosphate <=> H+ + NADH + 6-O-phosphonato-beta-D-fructofuranose in the cytosol. D-Mannitol-1-phosphate:NAD+ 5-oxidoreductase (EC 1.1.1.140), encoded by NP_417185.1 or NP_418057.1.
Subsystem: L-sorbose degradation

- NAD + Sorbitol 6-phosphate <=> H+ + NADH + D-fructose-6-phosphate in the cytosol. D-sorbitol-6-phosphate:NAD 2-oxidoreductase (EC 1.1.1.140), encoded by NP_417185.1.
- NAD + D-mannitol-1-phosphate <=> H+ + NADH + 6-O-phosphonato-beta-D-fructofuranose in the cytosol. D-Mannitol-1-phosphate:NAD+ 5-oxidoreductase (EC 1.1.1.140), encoded by NP_417185.1 or NP_418057.1.
Subsystem: D-sorbitol degradation II

- 4-Hydroxybenzoate + all-trans-Hexaprenyl diphosphate => PPi + H+ + 3-Hexaprenyl-4-hydroxybenzoate in the cytosol. rxn03894 (EC 2.5.1.39), encoded by NP_418464.1.
- 4-Hydroxybenzoate + Solanesyl diphosphate => PPi + H+ + Nonaprenyl-4-hydroxybenzoate in the cytosol. solanesyl-diphosphate:4-hydroxybenzoate nonaprenyltransferase (EC 2.5.1.39), encoded by NP_418464.1.
Subsystem: plastoquinol-9 biosynthesis II

- Sedoheptulose7-phosphate <=> D-Glycero-D-manno-heptose7-phosphate in the cytosol. D-glycero-beta-D-manno-heptose-7-phosphate aldose-ketose-isomerase (EC 5.3.1.28), encoded by NP_414757.1 or NP_417618.1.
Subsystem: GDP-D-glycero-alpha-D-manno-heptose biosynthesis

- H2O + NAD + Vanillin => 2 H+ + NADH + Vanillate in the cytosol. vanillin:NAD oxidoreductase (EC 1.2.1.67), encoded by NP_414846.1 or NP_415816.1 or NP_415903.4 or NP_415933.1 or NP_415961.1 or NP_416042.2 or NP_417147.1 or NP_418045.4.
- H2O + NAD + Protocatechualdehyde <=> H+ + NADH + Protocatechuate in the cytosol. Vanillin: NAD oxidoreductase (34dhbald) (EC 1.2.1.67), encoded by NP_414846.1 or NP_415816.1 or NP_415903.4 or NP_415933.1 or NP_415961.1 or NP_416042.2 or NP_417147.1 or NP_418045.4.
Subsystem: vanillin and vanillate degradation I

- H2O + NAD + Vanillin => 2 H+ + NADH + Vanillate in the cytosol. vanillin:NAD oxidoreductase (EC 1.2.1.67), encoded by NP_414846.1 or NP_415816.1 or NP_415903.4 or NP_415933.1 or NP_415961.1 or NP_416042.2 or NP_417147.1 or NP_418045.4.
- H2O + NAD + Protocatechualdehyde <=> H+ + NADH + Protocatechuate in the cytosol. Vanillin: NAD oxidoreductase (34dhbald) (EC 1.2.1.67), encoded by NP_414846.1 or NP_415816.1 or NP_415903.4 or NP_415933.1 or NP_415961.1 or NP_416042.2 or NP_417147.1 or NP_418045.4.
Subsystem: vanillin and vanillate degradation II